Metabolic pathways - Kosakonia cowanii (part 1 of 9)
KEGG pathway kco01100
Organism: Kosakonia cowanii (Prokaryotes > Bacteria > Enterobacteria > Kosakonia)
The steps and any description are KEGG's general ones. This genome's genes are matched to them by orthology.
Class: Pathway map

Fatty acid biosynthesis, elongation (module M00083, complete in this genome):
Step 1: Acetyl-[acyl-carrier protein] + Malonyl-[acyl-carrier protein] <=> Acetoacetyl-[acp]. Acetyl-[acyl-carrier protein] + Malonyl-[acyl-carrier protein] <=> Acetoacetyl-[acp] + CO2 + Acyl-carrier protein (R04355, EC 2.3.1.179, 2.3.1.41). Catalysed by 3-oxoacyl-[acyl-carrier-protein] synthase I: BWI95_21215; 3-oxoacyl-[acyl-carrier-protein] synthase II: BWI95_10035, BWI95_14275, BWI95_22935.
Step 2: Acetoacetyl-[acp] <=> (3R)-3-Hydroxybutanoyl-[acyl-carrier protein]. (3R)-3-Hydroxybutanoyl-[acyl-carrier protein] + NADP+ <=> Acetoacetyl-[acp] + NADPH + H+ (R04533, EC 1.1.1.100). Catalysed by 3-oxoacyl-[acyl-carrier protein] reductase: BWI95_11780, BWI95_13760, fabG (BWI95_14265), BWI95_19445, BWI95_19450, BWI95_22925.
Step 3: (3R)-3-Hydroxybutanoyl-[acyl-carrier protein] <=> But-2-enoyl-[acyl-carrier protein]. (3R)-3-Hydroxybutanoyl-[acyl-carrier protein] <=> But-2-enoyl-[acyl-carrier protein] + H2O (R04428, EC 4.2.1.59). Catalysed by 3-hydroxyacyl-[acyl-carrier protein] dehydratase / trans-2-decenoyl-[acyl-carrier protein] isomerase: BWI95_13615; 3-hydroxyacyl-[acyl-carrier-protein] dehydratase: BWI95_01435.
Step 4: But-2-enoyl-[acyl-carrier protein] <=> Butyryl-[acp]. Butyryl-[acp] + NAD+ <=> But-2-enoyl-[acyl-carrier protein] + NADH + H+ (R04429, EC 1.3.1.9). Catalysed by enoyl-[acyl-carrier protein] reductase I: BWI95_17330. Alternatively: Butyryl-[acp] + NADP+ <=> But-2-enoyl-[acyl-carrier protein] + NADPH + H+ (R04430, EC 1.3.1.10). Catalysed by enoyl-[acyl-carrier protein] reductase I: BWI95_17330.
Step 5: Butyryl-[acp] + Malonyl-[acyl-carrier protein] <=> 3-Oxohexanoyl-[acp]. Butyryl-[acp] + Malonyl-[acyl-carrier protein] <=> 3-Oxohexanoyl-[acp] + CO2 + Acyl-carrier protein (R04952, EC 2.3.1.179, 2.3.1.41). Catalysed by 3-oxoacyl-[acyl-carrier-protein] synthase I: BWI95_21215; 3-oxoacyl-[acyl-carrier-protein] synthase II: BWI95_10035, BWI95_14275, BWI95_22935.
Step 6: 3-Oxohexanoyl-[acp] <=> (3R)-3-Hydroxyhexanoyl-[acyl-carrier protein]. (3R)-3-Hydroxyhexanoyl-[acyl-carrier protein] + NADP+ <=> 3-Oxohexanoyl-[acp] + NADPH + H+ (R04953, EC 1.1.1.100). Catalysed by 3-oxoacyl-[acyl-carrier protein] reductase: BWI95_11780, BWI95_13760, fabG, BWI95_19445, BWI95_19450, BWI95_22925.
Step 7: (3R)-3-Hydroxyhexanoyl-[acyl-carrier protein] <=> trans-Hex-2-enoyl-[acp]. (3R)-3-Hydroxyhexanoyl-[acyl-carrier protein] <=> trans-Hex-2-enoyl-[acp] + H2O (R04954, EC 4.2.1.59). Catalysed by 3-hydroxyacyl-[acyl-carrier protein] dehydratase / trans-2-decenoyl-[acyl-carrier protein] isomerase: BWI95_13615; 3-hydroxyacyl-[acyl-carrier-protein] dehydratase: BWI95_01435.
Step 8: trans-Hex-2-enoyl-[acp] <=> Hexanoyl-[acp]. Hexanoyl-[acp] + NAD+ <=> trans-Hex-2-enoyl-[acp] + NADH + H+ (R04955, EC 1.3.1.9). Catalysed by enoyl-[acyl-carrier protein] reductase I: BWI95_17330. Alternatively: Hexanoyl-[acp] + NADP+ <=> trans-Hex-2-enoyl-[acp] + NADPH + H+ (R04956, EC 1.3.1.10). Catalysed by enoyl-[acyl-carrier protein] reductase I: BWI95_17330.
Step 9: Hexanoyl-[acp] + Malonyl-[acyl-carrier protein] <=> 3-Oxooctanoyl-[acp]. Hexanoyl-[acp] + Malonyl-[acyl-carrier protein] <=> 3-Oxooctanoyl-[acp] + CO2 + Acyl-carrier protein (R04957, EC 2.3.1.179, 2.3.1.41). Catalysed by 3-oxoacyl-[acyl-carrier-protein] synthase I: BWI95_21215; 3-oxoacyl-[acyl-carrier-protein] synthase II: BWI95_10035, BWI95_14275, BWI95_22935.
Step 10: 3-Oxooctanoyl-[acp] <=> (3R)-3-Hydroxyoctanoyl-[acyl-carrier protein]. (3R)-3-Hydroxyoctanoyl-[acyl-carrier protein] + NADP+ <=> 3-Oxooctanoyl-[acp] + NADPH + H+ (R04536, EC 1.1.1.100). Catalysed by 3-oxoacyl-[acyl-carrier protein] reductase: BWI95_11780, BWI95_13760, fabG, BWI95_19445, BWI95_19450, BWI95_22925.
Step 11: (3R)-3-Hydroxyoctanoyl-[acyl-carrier protein] <=> trans-Oct-2-enoyl-[acp]. (3R)-3-Hydroxyoctanoyl-[acyl-carrier protein] <=> trans-Oct-2-enoyl-[acp] + H2O (R04537, EC 4.2.1.59). Catalysed by 3-hydroxyacyl-[acyl-carrier protein] dehydratase / trans-2-decenoyl-[acyl-carrier protein] isomerase: BWI95_13615; 3-hydroxyacyl-[acyl-carrier-protein] dehydratase: BWI95_01435.
Step 12: trans-Oct-2-enoyl-[acp] <=> Octanoyl-[acp]. Octanoyl-[acp] + NAD+ <=> trans-Oct-2-enoyl-[acp] + NADH + H+ (R04958, EC 1.3.1.9). Catalysed by enoyl-[acyl-carrier protein] reductase I: BWI95_17330. Alternatively: Octanoyl-[acp] + NADP+ <=> trans-Oct-2-enoyl-[acp] + NADPH + H+ (R04959, EC 1.3.1.10). Catalysed by enoyl-[acyl-carrier protein] reductase I: BWI95_17330.
Step 13: Octanoyl-[acp] + Malonyl-[acyl-carrier protein] <=> 3-Oxodecanoyl-[acp]. Octanoyl-[acp] + Malonyl-[acyl-carrier protein] <=> 3-Oxodecanoyl-[acp] + CO2 + Acyl-carrier protein (R04960, EC 2.3.1.179, 2.3.1.41). Catalysed by 3-oxoacyl-[acyl-carrier-protein] synthase I: BWI95_21215; 3-oxoacyl-[acyl-carrier-protein] synthase II: BWI95_10035, BWI95_14275, BWI95_22935.
Step 14: 3-Oxodecanoyl-[acp] <=> (3R)-3-Hydroxydecanoyl-[acyl-carrier protein]. (3R)-3-Hydroxydecanoyl-[acyl-carrier protein] + NADP+ <=> 3-Oxodecanoyl-[acp] + NADPH (R04534, EC 1.1.1.100). Catalysed by 3-oxoacyl-[acyl-carrier protein] reductase: BWI95_11780, BWI95_13760, fabG, BWI95_19445, BWI95_19450, BWI95_22925.
Step 15: (3R)-3-Hydroxydecanoyl-[acyl-carrier protein] <=> trans-Dec-2-enoyl-[acp]. (3R)-3-Hydroxydecanoyl-[acyl-carrier protein] <=> trans-Dec-2-enoyl-[acp] + H2O (R04535, EC 4.2.1.59). Catalysed by 3-hydroxyacyl-[acyl-carrier protein] dehydratase / trans-2-decenoyl-[acyl-carrier protein] isomerase: BWI95_13615; 3-hydroxyacyl-[acyl-carrier-protein] dehydratase: BWI95_01435.
Step 16: trans-Dec-2-enoyl-[acp] <=> Decanoyl-[acp]. Decanoyl-[acp] + NAD+ <=> trans-Dec-2-enoyl-[acp] + NADH + H+ (R04961, EC 1.3.1.9). Catalysed by enoyl-[acyl-carrier protein] reductase I: BWI95_17330. Alternatively: Decanoyl-[acp] + NADP+ <=> trans-Dec-2-enoyl-[acp] + NADPH + H+ (R04962, EC 1.3.1.10). Catalysed by enoyl-[acyl-carrier protein] reductase I: BWI95_17330.
Step 17: Decanoyl-[acp] + Malonyl-[acyl-carrier protein] <=> 3-Oxododecanoyl-[acp]. Decanoyl-[acp] + Malonyl-[acyl-carrier protein] <=> 3-Oxododecanoyl-[acp] + CO2 + Acyl-carrier protein (R04963, EC 2.3.1.179, 2.3.1.41). Catalysed by 3-oxoacyl-[acyl-carrier-protein] synthase I: BWI95_21215; 3-oxoacyl-[acyl-carrier-protein] synthase II: BWI95_10035, BWI95_14275, BWI95_22935.
Step 18: 3-Oxododecanoyl-[acp] <=> (3R)-3-Hydroxydodecanoyl-[acyl-carrier protein]. (3R)-3-Hydroxydodecanoyl-[acyl-carrier protein] + NADP+ <=> 3-Oxododecanoyl-[acp] + NADPH + H+ (R04964, EC 1.1.1.100). Catalysed by 3-oxoacyl-[acyl-carrier protein] reductase: BWI95_11780, BWI95_13760, fabG, BWI95_19445, BWI95_19450, BWI95_22925.
Step 19: (3R)-3-Hydroxydodecanoyl-[acyl-carrier protein] <=> trans-Dodec-2-enoyl-[acp]. (3R)-3-Hydroxydodecanoyl-[acyl-carrier protein] <=> trans-Dodec-2-enoyl-[acp] + H2O (R04965, EC 4.2.1.59). Catalysed by 3-hydroxyacyl-[acyl-carrier protein] dehydratase / trans-2-decenoyl-[acyl-carrier protein] isomerase: BWI95_13615; 3-hydroxyacyl-[acyl-carrier-protein] dehydratase: BWI95_01435.
Step 20: trans-Dodec-2-enoyl-[acp] <=> Dodecanoyl-[acyl-carrier protein]. Dodecanoyl-[acyl-carrier protein] + NAD+ <=> trans-Dodec-2-enoyl-[acp] + NADH + H+ (R04724, EC 1.3.1.9). Catalysed by enoyl-[acyl-carrier protein] reductase I: BWI95_17330. Alternatively: Dodecanoyl-[acyl-carrier protein] + NADP+ <=> trans-Dodec-2-enoyl-[acp] + NADPH + H+ (R04725, EC 1.3.1.10). Catalysed by enoyl-[acyl-carrier protein] reductase I: BWI95_17330.
Step 21: Dodecanoyl-[acyl-carrier protein] + Malonyl-[acyl-carrier protein] <=> 3-Oxotetradecanoyl-[acp]. Dodecanoyl-[acyl-carrier protein] + Malonyl-[acyl-carrier protein] <=> 3-Oxotetradecanoyl-[acp] + CO2 + Acyl-carrier protein (R04726, EC 2.3.1.179, 2.3.1.41). Catalysed by 3-oxoacyl-[acyl-carrier-protein] synthase I: BWI95_21215; 3-oxoacyl-[acyl-carrier-protein] synthase II: BWI95_10035, BWI95_14275, BWI95_22935.
Step 22: 3-Oxotetradecanoyl-[acp] <=> (3R)-3-Hydroxytetradecanoyl-[acyl-carrier protein]. (3R)-3-Hydroxytetradecanoyl-[acyl-carrier protein] + NADP+ <=> 3-Oxotetradecanoyl-[acp] + NADPH + H+ (R04566, EC 1.1.1.100). Catalysed by 3-oxoacyl-[acyl-carrier protein] reductase: BWI95_11780, BWI95_13760, fabG, BWI95_19445, BWI95_19450, BWI95_22925.
Step 23: (3R)-3-Hydroxytetradecanoyl-[acyl-carrier protein] <=> trans-Tetradec-2-enoyl-[acp]. (3R)-3-Hydroxytetradecanoyl-[acyl-carrier protein] <=> trans-Tetradec-2-enoyl-[acp] + H2O (R04568, EC 4.2.1.59). Catalysed by 3-hydroxyacyl-[acyl-carrier protein] dehydratase / trans-2-decenoyl-[acyl-carrier protein] isomerase: BWI95_13615; 3-hydroxyacyl-[acyl-carrier-protein] dehydratase: BWI95_01435.
Step 24: trans-Tetradec-2-enoyl-[acp] <=> Tetradecanoyl-[acp]. Tetradecanoyl-[acp] + NAD+ <=> trans-Tetradec-2-enoyl-[acp] + NADH + H+ (R04966, EC 1.3.1.9). Catalysed by enoyl-[acyl-carrier protein] reductase I: BWI95_17330. Alternatively: Tetradecanoyl-[acp] + NADP+ <=> trans-Tetradec-2-enoyl-[acp] + NADPH + H+ (R04967, EC 1.3.1.10). Catalysed by enoyl-[acyl-carrier protein] reductase I: BWI95_17330.
Step 25: Tetradecanoyl-[acp] + Malonyl-[acyl-carrier protein] <=> 3-Oxohexadecanoyl-[acp]. Tetradecanoyl-[acp] + Malonyl-[acyl-carrier protein] <=> 3-Oxohexadecanoyl-[acp] + CO2 + Acyl-carrier protein (R04968, EC 2.3.1.179, 2.3.1.41). Catalysed by 3-oxoacyl-[acyl-carrier-protein] synthase I: BWI95_21215; 3-oxoacyl-[acyl-carrier-protein] synthase II: BWI95_10035, BWI95_14275, BWI95_22935.
Step 26: 3-Oxohexadecanoyl-[acp] <=> (3R)-3-Hydroxypalmitoyl-[acyl-carrier protein]. (3R)-3-Hydroxypalmitoyl-[acyl-carrier protein] + NADP+ <=> 3-Oxohexadecanoyl-[acp] + NADPH + H+ (R04543, EC 1.1.1.100). Catalysed by 3-oxoacyl-[acyl-carrier protein] reductase: BWI95_11780, BWI95_13760, fabG, BWI95_19445, BWI95_19450, BWI95_22925.
Step 27: (3R)-3-Hydroxypalmitoyl-[acyl-carrier protein] <=> trans-Hexadec-2-enoyl-[acp]. (3R)-3-Hydroxypalmitoyl-[acyl-carrier protein] <=> trans-Hexadec-2-enoyl-[acp] + H2O (R04544, EC 4.2.1.59). Catalysed by 3-hydroxyacyl-[acyl-carrier protein] dehydratase / trans-2-decenoyl-[acyl-carrier protein] isomerase: BWI95_13615; 3-hydroxyacyl-[acyl-carrier-protein] dehydratase: BWI95_01435.
Step 28: trans-Hexadec-2-enoyl-[acp] <=> Hexadecanoyl-[acp]. Hexadecanoyl-[acp] + NAD+ <=> trans-Hexadec-2-enoyl-[acp] + NADH + H+ (R04969, EC 1.3.1.9). Catalysed by enoyl-[acyl-carrier protein] reductase I: BWI95_17330. Alternatively: Hexadecanoyl-[acp] + NADP+ <=> trans-Hexadec-2-enoyl-[acp] + NADPH + H+ (R04970, EC 1.3.1.10). Catalysed by enoyl-[acyl-carrier protein] reductase I: BWI95_17330.

beta-Oxidation (module M00087, complete in this genome):
Step 1: Palmitoyl-CoA <=> trans-Hexadec-2-enoyl-CoA. Palmitoyl-CoA + FAD <=> trans-Hexadec-2-enoyl-CoA + FADH2 (R01279, EC 1.3.99.-). Catalysed by acyl-CoA dehydrogenase: fadE (BWI95_10325).
Step 2: trans-Hexadec-2-enoyl-CoA <=> (S)-3-Hydroxyhexadecanoyl-CoA. (S)-3-Hydroxyhexadecanoyl-CoA <=> trans-Hexadec-2-enoyl-CoA + H2O (R04738, EC 4.2.1.17). Catalysed by 3-hydroxyacyl-CoA dehydrogenase / enoyl-CoA hydratase / 3-hydroxybutyryl-CoA epimerase: BWI95_21265; 3-hydroxyacyl-CoA dehydrogenase / enoyl-CoA hydratase / 3-hydroxybutyryl-CoA epimerase / enoyl-CoA isomerase: BWI95_22600.
Step 3: (S)-3-Hydroxyhexadecanoyl-CoA <=> 3-Oxopalmitoyl-CoA. (S)-3-Hydroxyhexadecanoyl-CoA + NAD+ <=> 3-Oxopalmitoyl-CoA + NADH + H+ (R04737, EC 1.1.1.35). Catalysed by 3-hydroxyacyl-CoA dehydrogenase / enoyl-CoA hydratase / 3-hydroxybutyryl-CoA epimerase: BWI95_21265; 3-hydroxyacyl-CoA dehydrogenase / enoyl-CoA hydratase / 3-hydroxybutyryl-CoA epimerase / enoyl-CoA isomerase: BWI95_22600.
Step 4: 3-Oxopalmitoyl-CoA <=> Tetradecanoyl-CoA + Acetyl-CoA. Tetradecanoyl-CoA + Acetyl-CoA <=> CoA + 3-Oxopalmitoyl-CoA (R03991, EC 2.3.1.16). Catalysed by acetyl-CoA acyltransferase: BWI95_21270, BWI95_22605.
Step 5: Tetradecanoyl-CoA <=> trans-Tetradec-2-enoyl-CoA. Tetradecanoyl-CoA + FAD <=> trans-Tetradec-2-enoyl-CoA + FADH2 (R03990, EC 1.3.99.-). Catalysed by acyl-CoA dehydrogenase: fadE.
Step 6: trans-Tetradec-2-enoyl-CoA <=> (S)-3-Hydroxytetradecanoyl-CoA. (S)-3-Hydroxytetradecanoyl-CoA <=> trans-Tetradec-2-enoyl-CoA + H2O (R04740, EC 4.2.1.17). Catalysed by 3-hydroxyacyl-CoA dehydrogenase / enoyl-CoA hydratase / 3-hydroxybutyryl-CoA epimerase: BWI95_21265; 3-hydroxyacyl-CoA dehydrogenase / enoyl-CoA hydratase / 3-hydroxybutyryl-CoA epimerase / enoyl-CoA isomerase: BWI95_22600.
Step 7: (S)-3-Hydroxytetradecanoyl-CoA <=> 3-Oxotetradecanoyl-CoA. (S)-3-Hydroxytetradecanoyl-CoA + NAD+ <=> 3-Oxotetradecanoyl-CoA + NADH (R04739, EC 1.1.1.35). Catalysed by 3-hydroxyacyl-CoA dehydrogenase / enoyl-CoA hydratase / 3-hydroxybutyryl-CoA epimerase: BWI95_21265; 3-hydroxyacyl-CoA dehydrogenase / enoyl-CoA hydratase / 3-hydroxybutyryl-CoA epimerase / enoyl-CoA isomerase: BWI95_22600.
Step 8: 3-Oxotetradecanoyl-CoA <=> Lauroyl-CoA + Acetyl-CoA. Lauroyl-CoA + Acetyl-CoA <=> CoA + 3-Oxotetradecanoyl-CoA (R03858, EC 2.3.1.16). Catalysed by acetyl-CoA acyltransferase: BWI95_21270, BWI95_22605.
Step 9: Lauroyl-CoA <=> 2-trans-Dodecenoyl-CoA. Lauroyl-CoA + FAD <=> 2-trans-Dodecenoyl-CoA + FADH2 (R03857, EC 1.3.99.-). Catalysed by acyl-CoA dehydrogenase: fadE.
Step 10: 2-trans-Dodecenoyl-CoA <=> (S)-3-Hydroxydodecanoyl-CoA. (S)-3-Hydroxydodecanoyl-CoA <=> 2-trans-Dodecenoyl-CoA + H2O (R04170, EC 4.2.1.17). Catalysed by 3-hydroxyacyl-CoA dehydrogenase / enoyl-CoA hydratase / 3-hydroxybutyryl-CoA epimerase: BWI95_21265; 3-hydroxyacyl-CoA dehydrogenase / enoyl-CoA hydratase / 3-hydroxybutyryl-CoA epimerase / enoyl-CoA isomerase: BWI95_22600.
Step 11: (S)-3-Hydroxydodecanoyl-CoA <=> 3-Oxododecanoyl-CoA. (S)-3-Hydroxydodecanoyl-CoA + NAD+ <=> 3-Oxododecanoyl-CoA + NADH + H+ (R04741, EC 1.1.1.35). Catalysed by 3-hydroxyacyl-CoA dehydrogenase / enoyl-CoA hydratase / 3-hydroxybutyryl-CoA epimerase: BWI95_21265; 3-hydroxyacyl-CoA dehydrogenase / enoyl-CoA hydratase / 3-hydroxybutyryl-CoA epimerase / enoyl-CoA isomerase: BWI95_22600.
Step 12: 3-Oxododecanoyl-CoA <=> Decanoyl-CoA + Acetyl-CoA. Decanoyl-CoA + Acetyl-CoA <=> CoA + 3-Oxododecanoyl-CoA (R04742, EC 2.3.1.16). Catalysed by acetyl-CoA acyltransferase: BWI95_21270, BWI95_22605.
Step 13: Decanoyl-CoA <=> trans-Dec-2-enoyl-CoA. Decanoyl-CoA + FAD <=> trans-Dec-2-enoyl-CoA + FADH2 (R04754, EC 1.3.99.-). Catalysed by acyl-CoA dehydrogenase: fadE.
Step 14: trans-Dec-2-enoyl-CoA <=> (S)-Hydroxydecanoyl-CoA. (S)-Hydroxydecanoyl-CoA <=> trans-Dec-2-enoyl-CoA + H2O (R04744, EC 4.2.1.17). Catalysed by 3-hydroxyacyl-CoA dehydrogenase / enoyl-CoA hydratase / 3-hydroxybutyryl-CoA epimerase: BWI95_21265; 3-hydroxyacyl-CoA dehydrogenase / enoyl-CoA hydratase / 3-hydroxybutyryl-CoA epimerase / enoyl-CoA isomerase: BWI95_22600.
Step 15: (S)-Hydroxydecanoyl-CoA <=> 3-Oxodecanoyl-CoA. Reaction R04743. No gene is listed for this step.
Step 16: 3-Oxodecanoyl-CoA <=> Octanoyl-CoA + Acetyl-CoA. Octanoyl-CoA + Acetyl-CoA <=> CoA + 3-Oxodecanoyl-CoA (R03778, EC 2.3.1.16). Catalysed by acetyl-CoA acyltransferase: BWI95_21270, BWI95_22605.
Step 17: Octanoyl-CoA <=> trans-Oct-2-enoyl-CoA. Octanoyl-CoA + FAD <=> trans-Oct-2-enoyl-CoA + FADH2 (R03777, EC 1.3.99.-). Catalysed by acyl-CoA dehydrogenase: fadE.
Step 18: trans-Oct-2-enoyl-CoA <=> (S)-3-Hydroxyoctanoyl-CoA. (S)-3-Hydroxyoctanoyl-CoA <=> trans-Oct-2-enoyl-CoA + H2O (R04746, EC 4.2.1.17). Catalysed by 3-hydroxyacyl-CoA dehydrogenase / enoyl-CoA hydratase / 3-hydroxybutyryl-CoA epimerase: BWI95_21265; 3-hydroxyacyl-CoA dehydrogenase / enoyl-CoA hydratase / 3-hydroxybutyryl-CoA epimerase / enoyl-CoA isomerase: BWI95_22600.
Step 19: (S)-3-Hydroxyoctanoyl-CoA <=> 3-Oxooctanoyl-CoA. (S)-3-Hydroxyoctanoyl-CoA + NAD+ <=> 3-Oxooctanoyl-CoA + NADH + H+ (R04745, EC 1.1.1.35). Catalysed by 3-hydroxyacyl-CoA dehydrogenase / enoyl-CoA hydratase / 3-hydroxybutyryl-CoA epimerase: BWI95_21265; 3-hydroxyacyl-CoA dehydrogenase / enoyl-CoA hydratase / 3-hydroxybutyryl-CoA epimerase / enoyl-CoA isomerase: BWI95_22600.
Step 20: 3-Oxooctanoyl-CoA <=> Hexanoyl-CoA + Acetyl-CoA. Hexanoyl-CoA + Acetyl-CoA <=> CoA + 3-Oxooctanoyl-CoA (R04747, EC 2.3.1.16). Catalysed by acetyl-CoA acyltransferase: BWI95_21270, BWI95_22605.
Step 21: Hexanoyl-CoA <=> trans-Hex-2-enoyl-CoA. Hexanoyl-CoA + FAD <=> trans-Hex-2-enoyl-CoA + FADH2 (R04751, EC 1.3.99.-). Catalysed by acyl-CoA dehydrogenase: fadE.
Step 22: trans-Hex-2-enoyl-CoA <=> (S)-Hydroxyhexanoyl-CoA. (S)-Hydroxyhexanoyl-CoA <=> trans-Hex-2-enoyl-CoA + H2O (R04749, EC 4.2.1.17). Catalysed by 3-hydroxyacyl-CoA dehydrogenase / enoyl-CoA hydratase / 3-hydroxybutyryl-CoA epimerase: BWI95_21265; 3-hydroxyacyl-CoA dehydrogenase / enoyl-CoA hydratase / 3-hydroxybutyryl-CoA epimerase / enoyl-CoA isomerase: BWI95_22600.
Step 23: (S)-Hydroxyhexanoyl-CoA <=> 3-Oxohexanoyl-CoA. (S)-Hydroxyhexanoyl-CoA + NAD+ <=> 3-Oxohexanoyl-CoA + NADH + H+ (R04748, EC 1.1.1.35). Catalysed by 3-hydroxyacyl-CoA dehydrogenase / enoyl-CoA hydratase / 3-hydroxybutyryl-CoA epimerase: BWI95_21265; 3-hydroxyacyl-CoA dehydrogenase / enoyl-CoA hydratase / 3-hydroxybutyryl-CoA epimerase / enoyl-CoA isomerase: BWI95_22600.
Step 24: 3-Oxohexanoyl-CoA <=> Butanoyl-CoA + Acetyl-CoA. Acetyl-CoA + Butanoyl-CoA <=> CoA + 3-Oxohexanoyl-CoA (R01177, EC 2.3.1.16, 2.3.1.9). Catalysed by acetyl-CoA C-acetyltransferase: BWI95_05815; acetyl-CoA acyltransferase: BWI95_21270, BWI95_22605.
Step 25: Butanoyl-CoA <=> Crotonoyl-CoA. Butanoyl-CoA + FAD <=> FADH2 + Crotonoyl-CoA (R01175, EC 1.3.99.-). Catalysed by acyl-CoA dehydrogenase: fadE.
Step 26: Crotonoyl-CoA <=> (S)-3-Hydroxybutanoyl-CoA. (S)-3-Hydroxybutanoyl-CoA <=> Crotonoyl-CoA + H2O (R03026, EC 4.2.1.17). Catalysed by 3-hydroxyacyl-CoA dehydrogenase / enoyl-CoA hydratase / 3-hydroxybutyryl-CoA epimerase: BWI95_21265; 3-hydroxyacyl-CoA dehydrogenase / enoyl-CoA hydratase / 3-hydroxybutyryl-CoA epimerase / enoyl-CoA isomerase: BWI95_22600.
Step 27: (S)-3-Hydroxybutanoyl-CoA <=> Acetoacetyl-CoA. (S)-3-Hydroxybutanoyl-CoA + NAD+ <=> Acetoacetyl-CoA + NADH + H+ (R01975, EC 1.1.1.35). Catalysed by 3-hydroxyacyl-CoA dehydrogenase / enoyl-CoA hydratase / 3-hydroxybutyryl-CoA epimerase: BWI95_21265; 3-hydroxyacyl-CoA dehydrogenase / enoyl-CoA hydratase / 3-hydroxybutyryl-CoA epimerase / enoyl-CoA isomerase: BWI95_22600.
Step 28: Acetoacetyl-CoA <=> Acetyl-CoA. 2 Acetyl-CoA <=> CoA + Acetoacetyl-CoA (R00238, EC 2.3.1.16, 2.3.1.9). Catalysed by acetyl-CoA C-acetyltransferase: BWI95_05815; acetyl-CoA acyltransferase: BWI95_21270, BWI95_22605.

Tetrahydrofolate biosynthesis, GTP => THF (module M00126, complete in this genome):
Step 1: GTP <=> Formamidopyrimidine nucleoside triphosphate. GTP + H2O <=> Formamidopyrimidine nucleoside triphosphate (R00428, EC 3.5.4.16). Catalysed by GTP cyclohydrolase IA: BWI95_20610.
Step 2: Formamidopyrimidine nucleoside triphosphate <=> 2,5-Diaminopyrimidine nucleoside triphosphate. Formamidopyrimidine nucleoside triphosphate + H2O <=> 2,5-Diaminopyrimidine nucleoside triphosphate + Formate (R05046, EC 3.5.4.16). Catalysed by GTP cyclohydrolase IA: BWI95_20610.
Step 3: 2,5-Diaminopyrimidine nucleoside triphosphate <=> 2,5-Diamino-6-(5'-triphosphoryl-3',4'-trihydroxy-2'-oxopentyl)-amino-4-oxopyrimidine (R05048, EC 3.5.4.16). Catalysed by GTP cyclohydrolase IA: BWI95_20610.
Step 4: 2,5-Diamino-6-(5'-triphosphoryl-3',4'-trihydroxy-2'-oxopentyl)-amino-4-oxopyrimidine <=> 7,8-Dihydroneopterin 3'-triphosphate. 7,8-Dihydroneopterin 3'-triphosphate + H2O <=> 2,5-Diamino-6-(5'-triphosphoryl-3',4'-trihydroxy-2'-oxopentyl)-amino-4-oxopyrimidine (R04639, EC 3.5.4.16). Catalysed by GTP cyclohydrolase IA: BWI95_20610.
Step 5: 7,8-Dihydroneopterin 3'-triphosphate <=> Dihydroneopterin phosphate. 7,8-Dihydroneopterin 3'-triphosphate + H2O <=> Dihydroneopterin phosphate + Diphosphate (R04638, EC 3.6.1.67). Catalysed by dihydroneopterin triphosphate diphosphatase: BWI95_19135.
Step 6: Dihydroneopterin phosphate <=> 7,8-Dihydroneopterin. Reaction R04621. No gene is listed for this step.
Alternative to steps 5-6: 7,8-Dihydroneopterin 3'-triphosphate <=> 7,8-Dihydroneopterin. 7,8-Dihydroneopterin 3'-triphosphate + 3 H2O <=> 7,8-Dihydroneopterin + 3 Orthophosphate (R04620, EC 3.1.3.1). Catalysed by alkaline phosphatase: BWI95_10725.
Step 7: 7,8-Dihydroneopterin <=> 6-(Hydroxymethyl)-7,8-dihydropterin. 7,8-Dihydroneopterin <=> Glycolaldehyde + 6-(Hydroxymethyl)-7,8-dihydropterin (R03504, EC 4.1.2.25). Catalysed by 7,8-dihydroneopterin aldolase/epimerase/oxygenase: folB (BWI95_06850).
Step 8: 6-(Hydroxymethyl)-7,8-dihydropterin <=> 6-Hydroxymethyl-7,8-dihydropterin diphosphate. ATP + 6-(Hydroxymethyl)-7,8-dihydropterin <=> AMP + 6-Hydroxymethyl-7,8-dihydropterin diphosphate (R03503, EC 2.7.6.3). Catalysed by 2-amino-4-hydroxy-6-hydroxymethyldihydropteridine diphosphokinase: BWI95_01620.
Step 9: From the product of step 7: 6-(Hydroxymethyl)-7,8-dihydropterin <=> Dihydropteroate. 6-(Hydroxymethyl)-7,8-dihydropterin + 4-Aminobenzoate <=> Dihydropteroate + H2O (R03066, EC 2.5.1.15). Catalysed by dihydropteroate synthase: BWI95_07285.
Step 10: From the product of step 8: 6-Hydroxymethyl-7,8-dihydropterin diphosphate <=> Dihydropteroate. 6-Hydroxymethyl-7,8-dihydropterin diphosphate + 4-Aminobenzoate <=> Diphosphate + Dihydropteroate (R03067, EC 2.5.1.15). Catalysed by dihydropteroate synthase: BWI95_07285.
Step 11: Dihydropteroate <=> Dihydrofolate. ATP + Dihydropteroate + L-Glutamate <=> ADP + Orthophosphate + Dihydrofolate (R02237, EC 6.3.2.12, 6.3.2.17). Catalysed by dihydrofolate synthase / folylpolyglutamate synthase: BWI95_21170.
Step 12: Dihydrofolate <=> Tetrahydrofolate. Tetrahydrofolate + NAD+ <=> Dihydrofolate + NADH + H+ (R00936, EC 1.5.1.3). Catalysed by dihydrofolate reductase: folA (BWI95_02050). Alternatively: Tetrahydrofolate + NADP+ <=> Dihydrofolate + NADPH + H+ (R00939, EC 1.5.1.3). Catalysed by dihydrofolate reductase: folA.

Citrate cycle (TCA cycle, Krebs cycle) (module M00009, complete in this genome):
Step 1: Acetyl-CoA + Oxaloacetate <=> Citrate. Citrate + CoA <=> Acetyl-CoA + H2O + Oxaloacetate (R00351, EC 2.3.3.1). Catalysed by citrate synthase: BWI95_12370.
Step 2: Citrate <=> Isocitrate. Citrate <=> cis-Aconitate + H2O (R01325, EC 4.2.1.3). Catalysed by aconitate hydratase 2 / 2-methylisocitrate dehydratase: BWI95_01700. Then: Isocitrate <=> cis-Aconitate + H2O (R01900, EC 4.2.1.3). Catalysed by aconitate hydratase 2 / 2-methylisocitrate dehydratase: BWI95_01700. Alternatively: Citrate <=> Isocitrate (R01324, EC 4.2.1.3). Catalysed by aconitate hydratase 2 / 2-methylisocitrate dehydratase: BWI95_01700.
Step 3: Isocitrate <=> 2-Oxoglutarate. Isocitrate + NADP+ <=> Oxalosuccinate + NADPH + H+ (R01899, EC 1.1.1.42). Catalysed by isocitrate dehydrogenase: BWI95_14520. Then: Oxalosuccinate <=> 2-Oxoglutarate + CO2 (R00268, EC 1.1.1.42). Catalysed by isocitrate dehydrogenase: BWI95_14520. Alternatively: Isocitrate + NADP+ <=> 2-Oxoglutarate + CO2 + NADPH + H+ (R00267, EC 1.1.1.42). Catalysed by isocitrate dehydrogenase: BWI95_14520.
Step 4: 2-Oxoglutarate + Enzyme N6-(lipoyl)lysine => [Dihydrolipoyllysine-residue succinyltransferase] S-succinyldihydrolipoyllysine. 2-Oxoglutarate + Thiamin diphosphate <=> 3-Carboxy-1-hydroxypropyl-ThPP + CO2 (R00621, EC 1.2.4.2). Catalysed by 2-oxoglutarate dehydrogenase E1 component: BWI95_12400. Then: 3-Carboxy-1-hydroxypropyl-ThPP + Enzyme N6-(lipoyl)lysine <=> [Dihydrolipoyllysine-residue succinyltransferase] S-succinyldihydrolipoyllysine + Thiamin diphosphate (R03316, EC 1.2.4.2). Catalysed by 2-oxoglutarate dehydrogenase E1 component: BWI95_12400. Alternatively: 2-Oxoglutarate + Enzyme N6-(lipoyl)lysine <=> [Dihydrolipoyllysine-residue succinyltransferase] S-succinyldihydrolipoyllysine + CO2 (R01700, EC 1.2.4.2). Catalysed by 2-oxoglutarate dehydrogenase E1 component: BWI95_12400.
Step 5: [Dihydrolipoyllysine-residue succinyltransferase] S-succinyldihydrolipoyllysine => Succinyl-CoA + Enzyme N6-(dihydrolipoyl)lysine. Succinyl-CoA + Enzyme N6-(dihydrolipoyl)lysine <=> CoA + [Dihydrolipoyllysine-residue succinyltransferase] S-succinyldihydrolipoyllysine (R02570, EC 2.3.1.61). Catalysed by 2-oxoglutarate dehydrogenase E2 component (dihydrolipoamide succinyltransferase): BWI95_12405.
Step 6: Enzyme N6-(dihydrolipoyl)lysine <=> Enzyme N6-(lipoyl)lysine. Enzyme N6-(dihydrolipoyl)lysine + NAD+ <=> Enzyme N6-(lipoyl)lysine + NADH + H+ (R07618, EC 1.8.1.4). Catalysed by dihydrolipoyl dehydrogenase: BWI95_01720, BWI95_11225.
Step 7: Succinyl-CoA <=> Succinate. ATP + Succinate + CoA <=> ADP + Orthophosphate + Succinyl-CoA (R00405, EC 6.2.1.5). Catalysed by succinyl-CoA synthetase alpha subunit: BWI95_12415; succinyl-CoA synthetase beta subunit: BWI95_12410.
Step 8: Succinate <=> Fumarate. Quinone + Succinate <=> Hydroquinone + Fumarate (R02164, EC 1.3.5.1). Catalysed by succinate dehydrogenase flavoprotein subunit: BWI95_12390; succinate dehydrogenase iron-sulfur subunit: sdhB (BWI95_12395); succinate dehydrogenase cytochrome b subunit: sdhC (BWI95_12380); succinate dehydrogenase membrane anchor subunit: BWI95_12385; succinate dehydrogenase flavoprotein subunit: BWI95_03445; succinate dehydrogenase iron-sulfur subunit: BWI95_03450; succinate dehydrogenase subunit C: BWI95_03455; succinate dehydrogenase subunit D: BWI95_03460.
Step 9: Fumarate <=> (S)-Malate. (S)-Malate <=> Fumarate + H2O (R01082, EC 4.2.1.2). Catalysed by fumarate hydratase D: BWI95_15155; fumarate hydratase, class I: BWI95_15620, BWI95_18215; fumarate hydratase, class II: BWI95_15625.
Step 10: (S)-Malate <=> Oxaloacetate. (S)-Malate + NAD+ <=> Oxaloacetate + NADH + H+ (R00342, EC 1.1.1.37). Catalysed by malate dehydrogenase: BWI95_07520. Alternatively: (S)-Malate + Quinone <=> Oxaloacetate + Hydroquinone (R00361, EC 1.1.5.4). Catalysed by malate dehydrogenase (quinone): BWI95_18180, BWI95_20795.

De novo purine biosynthesis, PRPP + glutamine => IMP (module M00048, complete in this genome):
Step 1: 5-Phospho-alpha-D-ribose 1-diphosphate + L-Glutamine <=> 5-Phosphoribosylamine. 5-Phosphoribosylamine + Diphosphate + L-Glutamate <=> L-Glutamine + 5-Phospho-alpha-D-ribose 1-diphosphate + H2O (R01072, EC 2.4.2.14). Catalysed by amidophosphoribosyltransferase: BWI95_21155.
Step 2: 5-Phosphoribosylamine <=> 5'-Phosphoribosylglycinamide. ATP + 5-Phosphoribosylamine + Glycine <=> ADP + Orthophosphate + 5'-Phosphoribosylglycinamide (R04144, EC 6.3.4.13). Catalysed by phosphoribosylamine---glycine ligase: BWI95_00655.
Step 3: 5'-Phosphoribosylglycinamide <=> 5'-Phosphoribosyl-N-formylglycinamide. 10-Formyltetrahydrofolate + 5'-Phosphoribosylglycinamide <=> Tetrahydrofolate + 5'-Phosphoribosyl-N-formylglycinamide (R04325, EC 2.1.2.2). Catalysed by phosphoribosylglycinamide formyltransferase 1: BWI95_00070. Alternatively: Formate + ATP + 5'-Phosphoribosylglycinamide <=> ADP + Orthophosphate + 5'-Phosphoribosyl-N-formylglycinamide (R06974, EC 6.3.1.21). Catalysed by phosphoribosylglycinamide formyltransferase 2: BWI95_19050.
Step 4: 5'-Phosphoribosyl-N-formylglycinamide <=> 2-(Formamido)-N1-(5'-phosphoribosyl)acetamidine. ATP + 5'-Phosphoribosyl-N-formylglycinamide + L-Glutamine + H2O <=> ADP + Orthophosphate + 2-(Formamido)-N1-(5'-phosphoribosyl)acetamidine + L-Glutamate (R04463, EC 6.3.5.3). Catalysed by phosphoribosylformylglycinamidine synthase: BWI95_00465.
Step 5: 2-(Formamido)-N1-(5'-phosphoribosyl)acetamidine <=> Aminoimidazole ribotide. ATP + 2-(Formamido)-N1-(5'-phosphoribosyl)acetamidine <=> ADP + Orthophosphate + Aminoimidazole ribotide (R04208, EC 6.3.3.1). Catalysed by phosphoribosylformylglycinamidine cyclo-ligase: BWI95_00065.
Step 6: Aminoimidazole ribotide <=> 5-Carboxyamino-1-(5-phospho-D-ribosyl)imidazole. ATP + Aminoimidazole ribotide + HCO3- <=> ADP + Orthophosphate + 5-Carboxyamino-1-(5-phospho-D-ribosyl)imidazole (R07404, EC 6.3.4.18). Catalysed by 5-(carboxyamino)imidazole ribonucleotide synthase: BWI95_11550.
Step 7: 5-Carboxyamino-1-(5-phospho-D-ribosyl)imidazole <=> 1-(5-Phospho-D-ribosyl)-5-amino-4-imidazolecarboxylate (R07405, EC 5.4.99.18). Catalysed by 5-(carboxyamino)imidazole ribonucleotide mutase: BWI95_11555.
Step 8: 1-(5-Phospho-D-ribosyl)-5-amino-4-imidazolecarboxylate <=> 1-(5'-Phosphoribosyl)-5-amino-4-(N-succinocarboxamide)-imidazole. ATP + 1-(5-Phospho-D-ribosyl)-5-amino-4-imidazolecarboxylate + L-Aspartate <=> ADP + Orthophosphate + 1-(5'-Phosphoribosyl)-5-amino-4-(N-succinocarboxamide)-imidazole (R04591, EC 6.3.2.6). Catalysed by phosphoribosylaminoimidazole-succinocarboxamide synthase: BWI95_00010.
Step 9: 1-(5'-Phosphoribosyl)-5-amino-4-(N-succinocarboxamide)-imidazole <=> 1-(5'-Phosphoribosyl)-5-amino-4-imidazolecarboxamide. 1-(5'-Phosphoribosyl)-5-amino-4-(N-succinocarboxamide)-imidazole <=> Fumarate + 1-(5'-Phosphoribosyl)-5-amino-4-imidazolecarboxamide (R04559, EC 4.3.2.2). Catalysed by adenylosuccinate lyase: BWI95_14490.
Step 10: 1-(5'-Phosphoribosyl)-5-amino-4-imidazolecarboxamide <=> 1-(5'-Phosphoribosyl)-5-formamido-4-imidazolecarboxamide. 10-Formyltetrahydrofolate + 1-(5'-Phosphoribosyl)-5-amino-4-imidazolecarboxamide <=> Tetrahydrofolate + 1-(5'-Phosphoribosyl)-5-formamido-4-imidazolecarboxamide (R04560, EC 2.1.2.3). Catalysed by phosphoribosylaminoimidazolecarboxamide formyltransferase / IMP cyclohydrolase: BWI95_00650.
